AGORA2 Cutibacterium acnes HL072PA1: Inositol phosphate metabolism
Organism: Cutibacterium acnes HL072PA1
8 reactions and 13 genes.

reaction | equation | compartment | EC | gene rule | PMID
inositol 2 dehydrogenase | myo-inositol + NAD+ => 2-Inosose + H+ + NADH | cytosol | 1.1.1.18 | (HMPREF9572_RS00470 or WP_002516633.1 or HMPREF9572_RS00430 or HMPREF9572_RS00455) or WP_002516663.1 | -
2-Inosose dehydratase | 2-Inosose => D-2,3-Diketo 4-deoxy-epi-inositol + H2O | cytosol | 4.2.1.44 | WP_002516737.1 or HMPREF9572_RS00435 | -
D-2,3-Diketo 4-deoxy-epi-inositol dehydratase | D-2,3-Diketo 4-deoxy-epi-inositol + H2O => 2-deoxy-5-keto-D-gluconic acid + H+ | cytosol | 3.7.1 | HMPREF9572_RS00490 | -
2-Deoxy-5-Keto-D-gluconate kinase | ATP + 2-deoxy-5-keto-D-gluconic acid => ADP + 6-phosphonato-5-dehydro-2-deoxy-D-gluconate(3-) + H+ | cytosol | 2.7.1.92 | HMPREF9572_RS00500 and unknown gene | -
2-Deoxy-5-keto-D-gluconate 6-phosphate aldolase | 6-phosphonato-5-dehydro-2-deoxy-D-gluconate(3-) => Dihydroxyacetone phosphate + 3-oxopropanoate | cytosol | 4.1.2.29 | HMPREF9572_RS00495 | -
D-2,3-Dikety 4-deoxy-epi-inisitol dehydratase | D-2,3-Diketo 4-deoxy-epi-inositol + H2O => 5-Deoxy glucuronic acid + H+ | cytosol | 3.7.1.22 | HMPREF9572_RS00490 or HMPREF9572_RS00665 | -
myo-Inositol-hexakisphosphate 6-phosphohydrolase | H2O + myo-inositol hexakisphosphate(12-) <=> myo-inositol 1,3,4,5,6-pentakisphosphate(10-) + phosphate | cytosol | - | HMPREF9572_RS09825 | -
ATP:1-phosphatidyl-1D-myo-inositol-4-phosphate 5-phosphotransferase | ATP + 1-phosphatidyl-1D-myo-inositol 4-phosphate(3-) <=> ADP + H+ + phosphatidylinositol 4,5-bisphosphate | cytosol | - | WP_002516811.1 | -